One subsystem of Path2Models BMID000000141112, a genome-scale metabolic model of Pyrobaculum islandicum (strain DSM 4184 / JCM 9189): 1 reaction and 2 genes.
The model assigns no subsystems; reactions are grouped by the KEGG pathway of their KEGG reaction, so a group may be only a fragment of its pathway. Arrows are two-way because the pipeline did not curate directions.

- sedoheptulose 7-phosphate(2-) + 1-deoxy-1-imino-D-erythrose 4-phosphate ⇌ 3-amino-3-deoxy-D-fructose 6-phosphate + D-ribose 5-phosphate in the intracellular. sedoheptulose-7-phosphate:D-glyceraldehyde-3-phosphate glycolaldehydetransferase (EC 2.2.1.-, 2.2.1.1), encoded by PISL_RS09125 [Pisl_1775] or PISL_RS09130 [Pisl_1776].

Genes: PISL_RS09125, PISL_RS09130

Subsystem: Biosynthesis of ansamycins